Pathway: Microbial metabolism in diverse environments - Thiomicrospira sp. S5
KEGG pathway thio01120
Organism: Thiomicrospira sp. S5 (Prokaryotes > Bacteria > other Gammaproteobacteria > Thiomicrospira)
Projected from a reference pathway through KEGG orthologs, so not all of it need apply to this organism.
Class: Pathway map

## Ectoine biosynthesis, aspartate => ectoine (module M00033, complete in this genome)
Step 1: L-Aspartate <=> 4-Phospho-L-aspartate. ATP + L-Aspartate <=> ADP + 4-Phospho-L-aspartate (R00480, EC 2.7.2.4). Catalysed by aspartate kinase: AYJ59_05400, AYJ59_10585.
Step 2: 4-Phospho-L-aspartate <=> L-Aspartate 4-semialdehyde. L-Aspartate 4-semialdehyde + Orthophosphate + NADP+ <=> 4-Phospho-L-aspartate + NADPH + H+ (R02291, EC 1.2.1.11). Catalysed by aspartate-semialdehyde dehydrogenase: AYJ59_09250.
Step 3: L-Aspartate 4-semialdehyde <=> L-2,4-Diaminobutanoate. L-Glutamate + L-Aspartate 4-semialdehyde <=> 2-Oxoglutarate + L-2,4-Diaminobutanoate (R06977, EC 2.6.1.76). Catalysed by diaminobutyrate-2-oxoglutarate transaminase: AYJ59_10595, AYJ59_12055.
Step 4: L-2,4-Diaminobutanoate <=> N(gamma)-Acetyldiaminobutyrate. L-2,4-Diaminobutanoate + Acetyl-CoA <=> N(gamma)-Acetyldiaminobutyrate + CoA (R06978, EC 2.3.1.178). Catalysed by L-2,4-diaminobutyric acid acetyltransferase: AYJ59_10600.
Step 5: N(gamma)-Acetyldiaminobutyrate <=> Ectoine. N(gamma)-Acetyldiaminobutyrate <=> H2O + Ectoine (R06979, EC 4.2.1.108). Catalysed by L-ectoine synthase: ectC (AYJ59_10590).

## Pentose phosphate pathway, oxidative phase, glucose-6P => ribulose-5P (module M00006, complete in this genome)
Step 1: beta-D-Glucose 6-phosphate <=> D-Glucono-1,5-lactone 6-phosphate. beta-D-Glucose 6-phosphate + NADP+ <=> D-Glucono-1,5-lactone 6-phosphate + NADPH + H+ (R02736, EC 1.1.1.363, 1.1.1.49). Catalysed by glucose-6-phosphate 1-dehydrogenase: AYJ59_07205. Alternatively: beta-D-Glucose 6-phosphate + NAD+ <=> D-Glucono-1,5-lactone 6-phosphate + NADH + H+ (R10907, EC 1.1.1.363). Catalysed by glucose-6-phosphate 1-dehydrogenase: AYJ59_07205.
Step 2: D-Glucono-1,5-lactone 6-phosphate <=> 6-Phospho-D-gluconate. D-Glucono-1,5-lactone 6-phosphate + H2O <=> 6-Phospho-D-gluconate (R02035, EC 3.1.1.31). Catalysed by 6-phosphogluconolactonase: AYJ59_07210.
Step 3: 6-Phospho-D-gluconate <=> D-Ribulose 5-phosphate. 6-Phospho-D-gluconate + NADP+ <=> D-Ribulose 5-phosphate + CO2 + NADPH + H+ (R01528, EC 1.1.1.44). Catalysed by 6-phosphogluconate dehydrogenase: AYJ59_07200. Alternatively: 6-Phospho-D-gluconate + NAD+ <=> D-Ribulose 5-phosphate + CO2 + NADH + H+ (R10221, EC 1.1.1.343). Catalysed by 6-phosphogluconate dehydrogenase: AYJ59_07200.

## Phosphate acetyltransferase-acetate kinase pathway, acetyl-CoA => acetate (module M00579, complete in this genome)
Step 1: Acetyl-CoA <=> Acetyl phosphate. Acetyl-CoA + Orthophosphate <=> CoA + Acetyl phosphate (R00230, EC 2.3.1.8). Catalysed by phosphate acetyltransferase: AYJ59_12790.
Step 2: Acetyl phosphate <=> Acetate. ATP + Acetate <=> ADP + Acetyl phosphate (R00315, EC 2.7.2.1). Catalysed by acetate kinase: AYJ59_12795.

## Reductive pentose phosphate cycle (Calvin cycle) (module M00165, partly present)
Step 1: CO2 + D-Ribulose 1,5-bisphosphate <=> 3-Phospho-D-glycerate. D-Ribulose 1,5-bisphosphate + CO2 + H2O <=> 2 3-Phospho-D-glycerate (R00024, EC 4.1.1.39). Catalysed by ribulose-bisphosphate carboxylase large chain: rbcL (AYJ59_04795), rbcL (AYJ59_11040), AYJ59_11055; ribulose-bisphosphate carboxylase small chain: AYJ59_04800, AYJ59_11035.
Step 2: 3-Phospho-D-glycerate <=> 3-Phospho-D-glyceroyl phosphate. ATP + 3-Phospho-D-glycerate <=> ADP + 3-Phospho-D-glyceroyl phosphate (R01512, EC 2.7.2.3). Catalysed by phosphoglycerate kinase: AYJ59_11910.
Step 3: 3-Phospho-D-glyceroyl phosphate <=> D-Glyceraldehyde 3-phosphate. D-Glyceraldehyde 3-phosphate + Orthophosphate + NAD+ <=> 3-Phospho-D-glyceroyl phosphate + NADH + H+ (R01061, EC 1.2.1.12). Catalysed by glyceraldehyde 3-phosphate dehydrogenase (phosphorylating): AYJ59_11915.
Step 4: D-Glyceraldehyde 3-phosphate <=> Glycerone phosphate (R01015, EC 5.3.1.1). Catalysed by triosephosphate isomerase (TIM): AYJ59_09175.
Step 5: D-Glyceraldehyde 3-phosphate + Glycerone phosphate <=> D-Fructose 1,6-bisphosphate. D-Fructose 1,6-bisphosphate <=> Glycerone phosphate + D-Glyceraldehyde 3-phosphate (R01068, EC 4.1.2.13). Catalysed by fructose-bisphosphate aldolase, class II: AYJ59_11900.
Step 6: D-Fructose 1,6-bisphosphate <=> D-Fructose 6-phosphate. D-Fructose 1,6-bisphosphate + H2O <=> D-Fructose 6-phosphate + Orthophosphate (R00762, EC 3.1.3.11). Catalysed by fructose-1,6-bisphosphatase I: AYJ59_05895.
Step 7: D-Fructose 6-phosphate + D-Glyceraldehyde 3-phosphate <=> D-Erythrose 4-phosphate + D-Xylulose 5-phosphate (R01067, EC 2.2.1.1). Catalysed by transketolase: AYJ59_04960, AYJ59_04965, AYJ59_11920.
Step 8: D-Erythrose 4-phosphate + Glycerone phosphate <=> Sedoheptulose 1,7-bisphosphate. Sedoheptulose 1,7-bisphosphate <=> Glycerone phosphate + D-Erythrose 4-phosphate (R01829, EC 4.1.2.13). Catalysed by fructose-bisphosphate aldolase, class II: AYJ59_11900.
Step 9: From the product of step 7: D-Erythrose 4-phosphate + D-Fructose 6-phosphate <=> Sedoheptulose 7-phosphate + D-Glyceraldehyde 3-phosphate. Reaction R08575. No gene is listed for this step.
Step 10: From the product of step 8: Sedoheptulose 1,7-bisphosphate <=> Sedoheptulose 7-phosphate. Reaction R01845. No gene is listed for this step.
Step 11: Sedoheptulose 7-phosphate + D-Glyceraldehyde 3-phosphate <=> D-Ribose 5-phosphate + D-Xylulose 5-phosphate (R01641, EC 2.2.1.1). Catalysed by transketolase: AYJ59_04960, AYJ59_04965, AYJ59_11920.
Step 12: D-Ribose 5-phosphate <=> D-Ribulose 5-phosphate (R01056, EC 5.3.1.6). Catalysed by ribose 5-phosphate isomerase A: AYJ59_05465.
Step 13: From the product of step 11: D-Xylulose 5-phosphate <=> D-Ribulose 5-phosphate. D-Ribulose 5-phosphate <=> D-Xylulose 5-phosphate (R01529, EC 5.1.3.1). Catalysed by ribulose-phosphate 3-epimerase: AYJ59_11875.
Step 14: D-Ribulose 5-phosphate <=> D-Ribulose 1,5-bisphosphate. ATP + D-Ribulose 5-phosphate <=> ADP + D-Ribulose 1,5-bisphosphate (R01523, EC 2.7.1.19). Catalysed by phosphoribulokinase: AYJ59_00645.

## Pentose phosphate pathway (Pentose phosphate cycle) (module M00004, partly present)
Step 1: beta-D-Glucose 6-phosphate <=> D-Glucono-1,5-lactone 6-phosphate. Reaction R02736 (AYJ59_07205), as in step 1 of module M00006. Alternatively: Reaction R10907 (AYJ59_07205), as in step 1 of module M00006.
Step 2: D-Glucono-1,5-lactone 6-phosphate <=> 6-Phospho-D-gluconate. Reaction R02035 (AYJ59_07210), as in step 2 of module M00006.
Step 3: 6-Phospho-D-gluconate <=> D-Ribulose 5-phosphate. Reaction R01528 (AYJ59_07200), as in step 3 of module M00006. Alternatively: Reaction R10221 (AYJ59_07200), as in step 3 of module M00006.
Step 4: D-Ribulose 5-phosphate <=> D-Xylulose 5-phosphate. Reaction R01529 (AYJ59_11875), as in step 13 of module M00165.
Step 5: From the product of step 3: D-Ribulose 5-phosphate <=> D-Ribose 5-phosphate. Reaction R01056 (AYJ59_05465), as in step 12 of module M00165.
Step 6: D-Ribose 5-phosphate + D-Xylulose 5-phosphate <=> Sedoheptulose 7-phosphate + D-Glyceraldehyde 3-phosphate. Reaction R01641 (AYJ59_04960, AYJ59_04965, AYJ59_11920), as in step 11 of module M00165.
Step 7: Sedoheptulose 7-phosphate + D-Glyceraldehyde 3-phosphate <=> D-Erythrose 4-phosphate + D-Fructose 6-phosphate. Reaction R08575. No gene is listed for this step.
Step 8: D-Erythrose 4-phosphate + D-Xylulose 5-phosphate <=> D-Fructose 6-phosphate + D-Glyceraldehyde 3-phosphate. Reaction R01067 (AYJ59_04960, AYJ59_04965, AYJ59_11920), as in step 7 of module M00165.
Step 9: D-Fructose 6-phosphate <=> alpha-D-Glucose 6-phosphate. alpha-D-Glucose 6-phosphate <=> D-Fructose 6-phosphate (R13199, EC 5.3.1.9). Catalysed by glucose-6-phosphate isomerase: AYJ59_10115.
Step 10: alpha-D-Glucose 6-phosphate <=> beta-D-Glucose 6-phosphate (R02739, EC 5.1.3.15, 5.3.1.9). Catalysed by glucose-6-phosphate 1-epimerase: AYJ59_01165; glucose-6-phosphate isomerase: AYJ59_10115.

## Reductive citrate cycle (Arnon-Buchanan cycle) (module M00173, partly present)
Step 1: Acetyl-CoA <=> Pyruvate. 2 Reduced ferredoxin + Acetyl-CoA + CO2 + 2 H+ <=> 2 Oxidized ferredoxin + Pyruvate + CoA (R01196, EC 1.2.7.11). Catalysed by 2-oxoglutarate/2-oxoacid ferredoxin oxidoreductase subunit alpha: AYJ59_04725; 2-oxoglutarate/2-oxoacid ferredoxin oxidoreductase subunit beta: AYJ59_04720.
Step 2: Pyruvate <=> Phosphoenolpyruvate. ATP + Pyruvate + H2O <=> AMP + Phosphoenolpyruvate + Orthophosphate (R00199, EC 2.7.9.2). Catalysed by pyruvate, water dikinase: AYJ59_07350.
Step 3: Phosphoenolpyruvate <=> Oxaloacetate. Orthophosphate + Oxaloacetate <=> H2O + Phosphoenolpyruvate + CO2 (R00345, EC 4.1.1.31). Catalysed by phosphoenolpyruvate carboxylase: AYJ59_05725.
Step 4: Oxaloacetate <=> (S)-Malate. Reaction R00342. No gene is listed for this step.
Step 5: (S)-Malate <=> Fumarate. (S)-Malate <=> Fumarate + H2O (R01082, EC 4.2.1.2). Catalysed by fumarate hydratase, class II: aspA (AYJ59_06405).
Step 6: Fumarate <=> Succinate. Quinone + Succinate <=> Hydroquinone + Fumarate (R02164, EC 1.3.5.1). Catalysed by succinate dehydrogenase flavoprotein subunit: AYJ59_01860; succinate dehydrogenase iron-sulfur subunit: AYJ59_01865; succinate dehydrogenase cytochrome b subunit: AYJ59_01850; succinate dehydrogenase membrane anchor subunit: AYJ59_01855.
Step 7: Succinate <=> Succinyl-CoA. ATP + Succinate + CoA <=> ADP + Orthophosphate + Succinyl-CoA (R00405, EC 6.2.1.5). Catalysed by succinyl-CoA synthetase alpha subunit: AYJ59_06465; succinyl-CoA synthetase beta subunit: sucC (AYJ59_06460).
Step 8: Succinyl-CoA <=> 2-Oxoglutarate. 2 Reduced ferredoxin + Succinyl-CoA + CO2 + 2 H+ <=> 2 Oxidized ferredoxin + 2-Oxoglutarate + CoA (R01197, EC 1.2.7.11, 1.2.7.3). Catalysed by 2-oxoglutarate/2-oxoacid ferredoxin oxidoreductase subunit alpha: AYJ59_04725; 2-oxoglutarate/2-oxoacid ferredoxin oxidoreductase subunit beta: AYJ59_04720.
Step 9: 2-Oxoglutarate <=> Isocitrate. Isocitrate + NADP+ <=> 2-Oxoglutarate + CO2 + NADPH + H+ (R00267, EC 1.1.1.42). Catalysed by isocitrate dehydrogenase: AYJ59_07825.
Step 10: Isocitrate <=> cis-Aconitate. Reaction R01900. No gene is listed for this step.
Step 11: cis-Aconitate <=> Citrate. Reaction R01325. No gene is listed for this step.
Step 12: Citrate <=> (3S)-Citryl-CoA. Reaction R01322. No gene is listed for this step.
Step 13: (3S)-Citryl-CoA <=> Oxaloacetate + Acetyl-CoA. Reaction R00354. No gene is listed for this step.

## Assimilatory sulfate reduction, sulfate => H2S (module M00176, partly present)
Step 1: Sulfate <=> Adenylyl sulfate. ATP + Sulfate <=> Diphosphate + Adenylyl sulfate (R00529, EC 2.7.7.4). Catalysed by sulfate adenylyltransferase subunit 1: AYJ59_01480; sulfate adenylyltransferase subunit 2: AYJ59_01475.
Step 2: Adenylyl sulfate <=> 3'-Phosphoadenylyl sulfate. Reaction R00509. No gene is listed for this step.
Step 3: 3'-Phosphoadenylyl sulfate <=> Sulfite. Thioredoxin + 3'-Phosphoadenylyl sulfate <=> Thioredoxin disulfide + Sulfite + Adenosine 3',5'-bisphosphate (R02021, EC 1.8.4.8). Catalysed by phosphoadenosine phosphosulfate reductase: AYJ59_01490.
Step 4: Sulfite <=> Hydrogen sulfide. Hydrogen sulfide + 3 NADP+ + 3 H2O <=> Sulfite + 3 NADPH + 3 H+ (R00858, EC 1.8.1.2). Catalysed by sulfite reductase (NADPH) flavoprotein alpha-component: AYJ59_01460, AYJ59_02690, AYJ59_03660; sulfite reductase (NADPH) hemoprotein beta-component: AYJ59_01465.

## Further reactions
* Acetyl-CoA <=> Malonyl-CoA. ATP + Acetyl-CoA + HCO3- <=> ADP + Orthophosphate + Malonyl-CoA (R00742, EC 6.4.1.2). Catalysed by acetyl-CoA carboxylase, biotin carboxylase subunit: AYJ59_10985; acetyl-CoA carboxylase carboxyl transferase subunit alpha: AYJ59_06925; acetyl-CoA carboxylase carboxyl transferase subunit beta: AYJ59_09225; acetyl-CoA carboxylase biotin carboxyl carrier protein: AYJ59_10980.
* Oxaloacetate + Acetyl-CoA <=> Citrate. Citrate + CoA <=> Acetyl-CoA + H2O + Oxaloacetate (R00351, EC 2.3.3.5). Catalysed by 2-methylcitrate synthase: AYJ59_11460.
* Isocitrate <=> Oxalosuccinate. Isocitrate + NADP+ <=> Oxalosuccinate + NADPH + H+ (R01899, EC 1.1.1.42). Catalysed by isocitrate dehydrogenase: AYJ59_07825.
* Oxalosuccinate <=> 2-Oxoglutarate. Oxalosuccinate <=> 2-Oxoglutarate + CO2 (R00268, EC 1.1.1.42). Catalysed by isocitrate dehydrogenase: AYJ59_07825.
* 2-Oxoglutarate <=> L-Glutamate. L-Glutamate + NADP+ + H2O <=> 2-Oxoglutarate + Ammonia + NADPH + H+ (R00248, EC 1.4.1.13). Catalysed by glutamate synthase (NADPH) large chain: gltB (AYJ59_02360); glutamate synthase (NADPH) small chain: AYJ59_02355.
* 5-Oxopentanoate <=> Glutarate. 5-Oxopentanoate + NAD+ + H2O <=> Glutarate + NADH + H+ (R02401, EC 1.2.1.20). Catalysed by succinate-semialdehyde dehydrogenase / glutarate-semialdehyde dehydrogenase: AYJ59_02725, AYJ59_03695, AYJ59_12045.
* Glycine <=> L-Serine. 5,10-Methylenetetrahydrofolate + Glycine + H2O <=> Tetrahydrofolate + L-Serine (R00945, EC 2.1.2.1). Catalysed by glycine hydroxymethyltransferase: glyA (AYJ59_06310).
* D-Glycerate <=> 2-Phospho-D-glycerate. D-Glycerate + ATP <=> 2-Phospho-D-glycerate + ADP (R08572, EC 2.7.1.165). Catalysed by glycerate 2-kinase: AYJ59_09430.
* 2-Phospho-D-glycerate <=> Phosphoenolpyruvate. 2-Phospho-D-glycerate <=> Phosphoenolpyruvate + H2O (R00658, EC 4.2.1.11). Catalysed by enolase 1/2/3: eno (AYJ59_06945).
* Acetate <=> Acetyl-CoA. ATP + Acetate + CoA <=> AMP + Diphosphate + Acetyl-CoA (R00235, EC 6.2.1.1). Catalysed by acetyl-CoA synthetase: AYJ59_07770.
* 10-Formyltetrahydrofolate <=> 5,10-Methenyltetrahydrofolate. 5,10-Methenyltetrahydrofolate + H2O <=> 10-Formyltetrahydrofolate + H+ (R01655, EC 3.5.4.9). Catalysed by methylenetetrahydrofolate dehydrogenase (NADP+) / methenyltetrahydrofolate cyclohydrolase: AYJ59_02905, AYJ59_03875, AYJ59_09735.
* 5,10-Methenyltetrahydrofolate <=> 5,10-Methylenetetrahydrofolate. 5,10-Methylenetetrahydrofolate + NADP+ <=> 5,10-Methenyltetrahydrofolate + NADPH (R01220, EC 1.5.1.5). Catalysed by methylenetetrahydrofolate dehydrogenase (NADP+) / methenyltetrahydrofolate cyclohydrolase: AYJ59_02905, AYJ59_03875, AYJ59_09735.
* 5,10-Methylenetetrahydrofolate <=> 5-Methyltetrahydrofolate. 5-Methyltetrahydrofolate + NAD+ <=> 5,10-Methylenetetrahydrofolate + NADH + H+ (R07168, EC 1.5.1.54). Catalysed by methylenetetrahydrofolate reductase (NADH): AYJ59_03110, AYJ59_04080.
* D-Fructose 6-phosphate <=> D-Fructose 1,6-bisphosphate. ATP + D-Fructose 6-phosphate <=> ADP + D-Fructose 1,6-bisphosphate (R00756, EC 2.7.1.11). Catalysed by ATP-dependent phosphofructokinase / diphosphate-dependent phosphofructokinase: AYJ59_05430.
* Thiosulfate <=> Sulfate. Thiosulfate + 5 H2O + 8 Ferricytochrome c <=> 2 Sulfate + 8 Ferrocytochrome c + 10 H+ (R10151). Catalysed by L-cysteine S-thiosulfotransferase: AYJ59_10150; L-cysteine S-thiosulfotransferase: AYJ59_10135; S-sulfosulfanyl-L-cysteine sulfohydrolase: AYJ59_05560, AYJ59_09395; sulfane dehydrogenase subunit SoxC: AYJ59_12545; sulfur-oxidizing protein SoxY: AYJ59_10140; sulfur-oxidizing protein SoxZ: AYJ59_10145; S-disulfanyl-L-cysteine oxidoreductase SoxD: AYJ59_12540.
* Hydrogen sulfide <=> Sulfur. Hydrogen sulfide + 2 Ferricytochrome c <=> Sulfur + 2 Ferrocytochrome c + 2 H+ (R09499, EC 1.8.2.3). Catalysed by sulfide dehydrogenase [flavocytochrome c] flavoprotein chain: AYJ59_04760, AYJ59_09300; cytochrome subunit of sulfide dehydrogenase: AYJ59_04765.
* (S)-Malate <=> Oxaloacetate. (S)-Malate + Quinone <=> Oxaloacetate + Hydroquinone (R00361, EC 1.1.5.4). Catalysed by malate dehydrogenase (quinone): AYJ59_02810, AYJ59_03780.
* Pyruvate <=> Phosphoenolpyruvate. ATP + Pyruvate <=> ADP + Phosphoenolpyruvate (R00200, EC 2.7.1.40). Catalysed by pyruvate kinase: AYJ59_02940, AYJ59_03910, AYJ59_11905.
* Pyruvate <=> Acetyl-CoA. Pyruvate + CoA + NAD+ <=> Acetyl-CoA + CO2 + NADH + H+ (R00209, EC 1.2.1.104). Catalysed by pyruvate dehydrogenase E1 component: aceE (AYJ59_08230); dihydrolipoyl dehydrogenase: AYJ59_05915, AYJ59_08220; pyruvate dehydrogenase E2 component (dihydrolipoyllysine-residue acetyltransferase): AYJ59_08225.
* Succinate semialdehyde <=> Succinate. Succinate semialdehyde + NAD+ + H2O <=> Succinate + NADH + H+ (R00713, EC 1.2.1.16). Catalysed by succinate-semialdehyde dehydrogenase / glutarate-semialdehyde dehydrogenase: AYJ59_02725, AYJ59_03695, AYJ59_12045.
* Succinate semialdehyde <=> Succinate. Succinate semialdehyde + NADP+ + H2O <=> Succinate + NADPH + H+ (R00714, EC 1.2.1.16, 1.2.1.79). Catalysed by succinate-semialdehyde dehydrogenase / glutarate-semialdehyde dehydrogenase: AYJ59_02725, AYJ59_03695, AYJ59_12045.
* L-Glutamate <=> L-Glutamine. 2 L-Glutamate + NADP+ <=> L-Glutamine + 2-Oxoglutarate + NADPH + H+ (R00114, EC 1.4.1.13). Catalysed by glutamate synthase (NADPH) large chain: gltB; glutamate synthase (NADPH) small chain: AYJ59_02355.
* 2-Oxoglutarate <=> Succinyl-CoA. 2-Oxoglutarate + CoA + NAD+ <=> Succinyl-CoA + CO2 + NADH + H+ (R08549, EC 1.2.1.105). Catalysed by dihydrolipoyl dehydrogenase: AYJ59_05915, AYJ59_08220.
* L-Glutamate <=> L-Glutamyl-tRNA(Glu). tRNA(Glu) + L-Glutamate + ATP <=> L-Glutamyl-tRNA(Glu) + Diphosphate + AMP (R05578, EC 6.1.1.17). Catalysed by glutamyl-tRNA synthetase: AYJ59_07175.
* L-Glutamyl-tRNA(Glu) <=> (S)-4-Amino-5-oxopentanoate. L-Glutamyl-tRNA(Glu) + NADPH + H+ <=> (S)-4-Amino-5-oxopentanoate + tRNA(Glu) + NADP+ (R04109, EC 1.2.1.70). Catalysed by glutamyl-tRNA reductase: AYJ59_11335.
* (S)-4-Amino-5-oxopentanoate <=> 5-Aminolevulinate. 5-Aminolevulinate <=> (S)-4-Amino-5-oxopentanoate (R02272, EC 5.4.3.8). Catalysed by glutamate-1-semialdehyde 2,1-aminomutase: AYJ59_05455.
* 5-Aminolevulinate <=> Porphobilinogen. 2 5-Aminolevulinate <=> Porphobilinogen + 2 H2O (R00036, EC 4.2.1.24). Catalysed by porphobilinogen synthase: AYJ59_12555.
* Porphobilinogen <=> Hydroxymethylbilane. 4 Porphobilinogen + H2O <=> Hydroxymethylbilane + 4 Ammonia (R00084, EC 2.5.1.61). Catalysed by hydroxymethylbilane synthase: AYJ59_12840.
* Hydroxymethylbilane <=> Uroporphyrinogen III. Hydroxymethylbilane <=> Uroporphyrinogen III + H2O (R03165, EC 4.2.1.75). Catalysed by uroporphyrinogen-III synthase: AYJ59_12835.
* Uroporphyrinogen III <=> Precorrin 2. 2 S-Adenosyl-L-methionine + Uroporphyrinogen III <=> 2 S-Adenosyl-L-homocysteine + Precorrin 2 (R03194, EC 2.1.1.107). Catalysed by uroporphyrin-III C-methyltransferase / precorrin-2 dehydrogenase / sirohydrochlorin ferrochelatase: cysG (AYJ59_01470).
* Precorrin 2 <=> Sirohydrochlorin. Precorrin 2 + NAD+ <=> Sirohydrochlorin + NADH + H+ (R03947, EC 1.3.1.76). Catalysed by uroporphyrin-III C-methyltransferase / precorrin-2 dehydrogenase / sirohydrochlorin ferrochelatase: cysG.
* 3-Phospho-D-glycerate <=> 3-Phosphonooxypyruvate. 3-Phospho-D-glycerate + NAD+ <=> 3-Phosphonooxypyruvate + NADH + H+ (R01513, EC 1.1.1.95). Catalysed by D-3-phosphoglycerate dehydrogenase / 2-oxoglutarate reductase: AYJ59_10020.
* D-Fructose 6-phosphate <=> D-Fructose 1,6-bisphosphate. Diphosphate + D-Fructose 6-phosphate <=> Orthophosphate + D-Fructose 1,6-bisphosphate (R00764, EC 2.7.1.90). Catalysed by ATP-dependent phosphofructokinase / diphosphate-dependent phosphofructokinase: AYJ59_05430.
* D-Ribose 5-phosphate <=> 5-Phospho-alpha-D-ribose 1-diphosphate. ATP + D-Ribose 5-phosphate <=> AMP + 5-Phospho-alpha-D-ribose 1-diphosphate (R01049, EC 2.7.6.1). Catalysed by ribose-phosphate pyrophosphokinase: AYJ59_11320.
* D-Lysine <=> 6-Amino-2-oxohexanoate. D-Lysine + 2-Oxo acid <=> 6-Amino-2-oxohexanoate + D-Amino acid (R02851, EC 2.6.1.21). Catalysed by D-alanine transaminase: AYJ59_05170.
* L-Serine <=> O-Acetyl-L-serine. L-Serine + Acetyl-CoA <=> O-Acetyl-L-serine + CoA (R00586, EC 2.3.1.30). Catalysed by serine O-acetyltransferase: AYJ59_10075.
* L-Serine <=> 5,10-Methylenetetrahydromethanopterin. L-Serine + 5,6,7,8-Tetrahydromethanopterin <=> 5,10-Methylenetetrahydromethanopterin + Glycine + H2O (R09099, EC 2.1.2.1). Catalysed by glycine hydroxymethyltransferase: glyA.
* 2-Phospho-D-glycerate <=> 3-Phospho-D-glycerate (R01518, EC 5.4.2.12). Catalysed by 2,3-bisphosphoglycerate-independent phosphoglycerate mutase: AYJ59_02365.
* alpha-D-Glucose 6-phosphate <=> beta-D-Fructose 6-phosphate (R02740, EC 5.3.1.9). Catalysed by glucose-6-phosphate isomerase: AYJ59_10115.
* S-(Hydroxymethyl)glutathione <=> S-Formylglutathione. S-(Hydroxymethyl)glutathione + NAD+ <=> S-Formylglutathione + NADH + H+ (R06983, EC 1.1.1.284). Catalysed by S-(hydroxymethyl)glutathione dehydrogenase / alcohol dehydrogenase: AYJ59_07630.
* S-Formylglutathione <=> Formate. S-Formylglutathione + H2O <=> Formate + Glutathione (R00527, EC 3.1.2.12). Catalysed by S-formylglutathione hydrolase: AYJ59_07635.
* Methylamine <=> N-Methyl-L-glutamate. Methylamine + L-Glutamate <=> Ammonia + N-Methyl-L-glutamate (R01586, EC 2.1.1.21). Catalysed by methylamine---glutamate N-methyltransferase subunit A: AYJ59_02890, AYJ59_03860; methylamine---glutamate N-methyltransferase subunit B: AYJ59_02895, AYJ59_03865; methylamine---glutamate N-methyltransferase subunit C: AYJ59_02900, AYJ59_03870.
* L-Aspartate 4-semialdehyde <=> (2S,4S)-4-Hydroxy-2,3,4,5-tetrahydrodipicolinate. L-Aspartate 4-semialdehyde + Pyruvate <=> (2S,4S)-4-Hydroxy-2,3,4,5-tetrahydrodipicolinate + H2O (R10147, EC 4.3.3.7). Catalysed by 4-hydroxy-tetrahydrodipicolinate synthase: AYJ59_05545.
* Ammonia <=> L-Glutamine. ATP + L-Glutamate + Ammonia <=> ADP + Orthophosphate + L-Glutamine (R00253, EC 6.3.1.2). Catalysed by glutamine synthetase: AYJ59_02885, AYJ59_03235, AYJ59_03855, AYJ59_04205, glnA (AYJ59_10505).
* O-Succinyl-L-homoserine + Hydrogen sulfide <=> L-Homocysteine + Succinate (R01288, EC 2.5.1.-). Catalysed by O-succinylhomoserine sulfhydrylase: AYJ59_09205.
* Hydrogen sulfide <=> Polysulfide. n Hydrogen sulfide + n Quinone <=> Polysulfide + n Hydroquinone (R10152, EC 1.8.5.4). Catalysed by sulfide:quinone oxidoreductase: AYJ59_06425, AYJ59_07450.
* Thiosulfate <=> Sulfite. Thiosulfate + Cyanide ion <=> Sulfite + Thiocyanate (R01931, EC 2.8.1.1). Catalysed by thiosulfate sulfurtransferase: AYJ59_08760.
* D-Glucose 1-phosphate <=> UDP-glucose. UTP + D-Glucose 1-phosphate <=> Diphosphate + UDP-glucose (R00289, EC 2.7.7.9). Catalysed by UTP--glucose-1-phosphate uridylyltransferase: AYJ59_10120.
* UDP-glucose <=> UDP-glucuronate. UDP-glucose + H2O + 2 NAD+ <=> UDP-glucuronate + 2 NADH + 2 H+ (R00286, EC 1.1.1.22). Catalysed by UDPglucose 6-dehydrogenase: AYJ59_05790, AYJ59_10110.
* O-Phospho-L-serine <=> L-Serine. O-Phospho-L-serine + H2O <=> L-Serine + Orthophosphate (R00582, EC 3.1.3.3). Catalysed by phosphoserine phosphatase: AYJ59_05255.
* (R)-Lactate <=> Pyruvate. (R)-Lactate + NAD+ <=> Pyruvate + NADH + H+ (R00704, EC 1.1.1.28). Catalysed by D-lactate dehydrogenase: AYJ59_05315.
* Ethanol <=> Acetaldehyde. Ethanol + NADP+ <=> Acetaldehyde + NADPH + H+ (R00746, EC 1.1.1.2). Catalysed by alcohol dehydrogenase (NADP+): AYJ59_09715.
* Ethanol <=> Acetaldehyde. Ethanol + NAD+ <=> Acetaldehyde + NADH + H+ (R00754, EC 1.1.1.1). Catalysed by S-(hydroxymethyl)glutathione dehydrogenase / alcohol dehydrogenase: AYJ59_07630.
* D-Fructose <=> D-Fructose 1-phosphate. ATP + D-Fructose <=> ADP + D-Fructose 1-phosphate (R00866, EC 2.7.1.3). Catalysed by ketohexokinase: AYJ59_05930.
* D-Fructose 1-phosphate <=> Glycerone phosphate. D-Fructose 1-phosphate <=> Glycerone phosphate + D-Glyceraldehyde (R02568, EC 4.1.2.13). Catalysed by fructose-bisphosphate aldolase, class II: AYJ59_11900.
* beta-D-Glucose <=> beta-D-Glucose 6-phosphate. ATP + beta-D-Glucose <=> ADP + beta-D-Glucose 6-phosphate (R01600, EC 2.7.1.2). Catalysed by glucokinase: AYJ59_10655.
* alpha-D-Glucose <=> alpha-D-Glucose 6-phosphate. ATP + alpha-D-Glucose <=> ADP + alpha-D-Glucose 6-phosphate (R01786, EC 2.7.1.2). Catalysed by glucokinase: AYJ59_10655.
* D-Glucose 1-phosphate <=> alpha-D-Glucose 6-phosphate (R00959, EC 5.4.2.2). Catalysed by phosphoglucomutase: AYJ59_01935; phosphomannomutase / phosphoglucomutase: AYJ59_02630, AYJ59_03600, AYJ59_05020.
* Pyridoxamine <=> Pyridoxal. Pyridoxamine + H2O + Oxygen <=> Pyridoxal + Ammonia + Hydrogen peroxide (R01710, EC 1.4.3.5). Catalysed by pyridoxamine 5'-phosphate oxidase: AYJ59_11400.
* Pyridoxine <=> Pyridoxal. Pyridoxine + Oxygen <=> Pyridoxal + Hydrogen peroxide (R01711, EC 1.4.3.5). Catalysed by pyridoxamine 5'-phosphate oxidase: AYJ59_11400.
* L-Homoserine <=> O-Phospho-L-homoserine. ATP + L-Homoserine <=> ADP + O-Phospho-L-homoserine (R01771, EC 2.7.1.39). Catalysed by homoserine kinase type II: AYJ59_00335.
* O-Phospho-L-homoserine <=> L-Threonine. O-Phospho-L-homoserine + H2O <=> L-Threonine + Orthophosphate (R01466, EC 4.2.3.1). Catalysed by threonine synthase: AYJ59_07000.
* L-Homoserine <=> L-Aspartate 4-semialdehyde. L-Homoserine + NAD+ <=> L-Aspartate 4-semialdehyde + NADH + H+ (R01773, EC 1.1.1.3). Catalysed by homoserine dehydrogenase: AYJ59_06990.
* L-Homoserine <=> L-Aspartate 4-semialdehyde. L-Homoserine + NADP+ <=> L-Aspartate 4-semialdehyde + NADPH + H+ (R01775, EC 1.1.1.3). Catalysed by homoserine dehydrogenase: AYJ59_06990.
* L-Homoserine <=> O-Succinyl-L-homoserine. Succinyl-CoA + L-Homoserine <=> CoA + O-Succinyl-L-homoserine (R01777, EC 2.3.1.46). Catalysed by homoserine O-acetyltransferase/O-succinyltransferase: metX (AYJ59_03015), metX (AYJ59_03985).
* N-Succinyl-LL-2,6-diaminoheptanedioate <=> LL-2,6-Diaminoheptanedioate. N-Succinyl-LL-2,6-diaminoheptanedioate + H2O <=> Succinate + LL-2,6-Diaminoheptanedioate (R02734, EC 3.5.1.18). Catalysed by succinyl-diaminopimelate desuccinylase: AYJ59_06795.
* LL-2,6-Diaminoheptanedioate <=> meso-2,6-Diaminoheptanedioate (R02735, EC 5.1.1.7). Catalysed by diaminopimelate epimerase: AYJ59_11155.
* meso-2,6-Diaminoheptanedioate <=> L-Lysine. meso-2,6-Diaminoheptanedioate <=> L-Lysine + CO2 (R00451, EC 4.1.1.20). Catalysed by diaminopimelate decarboxylase: AYJ59_02965, AYJ59_03935.
* 2-Carboxy-2,5-dihydro-5-oxofuran-2-acetate <=> 2-Oxo-2,3-dihydrofuran-5-acetate. 2-Carboxy-2,5-dihydro-5-oxofuran-2-acetate <=> 2-Oxo-2,3-dihydrofuran-5-acetate + CO2 (R03470, EC 4.1.1.44). Catalysed by 4-carboxymuconolactone decarboxylase: AYJ59_12450.
* O-Phospho-L-serine <=> 3-Phosphonooxypyruvate. O-Phospho-L-serine + 2-Oxoglutarate <=> 3-Phosphonooxypyruvate + L-Glutamate (R04173, EC 2.6.1.52). Catalysed by phosphoserine aminotransferase: AYJ59_07320.
* 2,3,4,5-Tetrahydrodipicolinate <=> (2S,4S)-4-Hydroxy-2,3,4,5-tetrahydrodipicolinate. 2,3,4,5-Tetrahydrodipicolinate + NAD+ + H2O <=> (2S,4S)-4-Hydroxy-2,3,4,5-tetrahydrodipicolinate + NADH + H+ (R04198, EC 1.17.1.8). Catalysed by 4-hydroxy-tetrahydrodipicolinate reductase: AYJ59_08995.
* 2,3,4,5-Tetrahydrodipicolinate <=> (2S,4S)-4-Hydroxy-2,3,4,5-tetrahydrodipicolinate. 2,3,4,5-Tetrahydrodipicolinate + NADP+ + H2O <=> (2S,4S)-4-Hydroxy-2,3,4,5-tetrahydrodipicolinate + NADPH + H+ (R04199, EC 1.17.1.8). Catalysed by 4-hydroxy-tetrahydrodipicolinate reductase: AYJ59_08995.
* 2,3,4,5-Tetrahydrodipicolinate <=> N-Succinyl-2-L-amino-6-oxoheptanedioate. Succinyl-CoA + 2,3,4,5-Tetrahydrodipicolinate + H2O <=> CoA + N-Succinyl-2-L-amino-6-oxoheptanedioate (R04365, EC 2.3.1.117). Catalysed by 2,3,4,5-tetrahydropyridine-2,6-dicarboxylate N-succinyltransferase: AYJ59_06805.
* N-Succinyl-LL-2,6-diaminoheptanedioate <=> N-Succinyl-2-L-amino-6-oxoheptanedioate. N-Succinyl-LL-2,6-diaminoheptanedioate + 2-Oxoglutarate <=> N-Succinyl-2-L-amino-6-oxoheptanedioate + L-Glutamate (R04475, EC 2.6.1.17). Catalysed by acetylornithine/N-succinyldiaminopimelate aminotransferase: AYJ59_10520.
* trans-3-Chloro-2-propene-1-ol <=> trans-3-Chloroallyl aldehyde. trans-3-Chloro-2-propene-1-ol + NAD+ <=> trans-3-Chloroallyl aldehyde + NADH + H+ (R05233, EC 1.1.1.1). Catalysed by S-(hydroxymethyl)glutathione dehydrogenase / alcohol dehydrogenase: AYJ59_07630.
* cis-3-Chloro-2-propene-1-ol <=> cis-3-Chloroallyl aldehyde. cis-3-Chloro-2-propene-1-ol + NAD+ <=> cis-3-Chloroallyl aldehyde + NADH + H+ (R05234, EC 1.1.1.1). Catalysed by S-(hydroxymethyl)glutathione dehydrogenase / alcohol dehydrogenase: AYJ59_07630.
* Urea-1-carboxylate <=> CO2. Urea-1-carboxylate + H2O <=> 2 CO2 + 2 Ammonia (R00005, EC 3.5.1.54). Catalysed by allophanate hydrolase: AYJ59_03325, AYJ59_04295.
* 1-Hydroxymethylnaphthalene <=> 1-Naphthaldehyde. 1-Hydroxymethylnaphthalene + NAD+ <=> 1-Naphthaldehyde + NADH + H+ (R06917, EC 1.1.1.1). Catalysed by S-(hydroxymethyl)glutathione dehydrogenase / alcohol dehydrogenase: AYJ59_07630.
* (2-Naphthyl)methanol <=> 2-Naphthaldehyde. (2-Naphthyl)methanol + NAD+ <=> 2-Naphthaldehyde + NADH + H+ (R06927, EC 1.1.1.1). Catalysed by S-(hydroxymethyl)glutathione dehydrogenase / alcohol dehydrogenase: AYJ59_07630.
* Trinitrotoluene <=> 4-Hydroxylamino-2,6-dinitrotoluene. Trinitrotoluene + 2 NADPH + 2 H+ <=> 4-Hydroxylamino-2,6-dinitrotoluene + 2 NADP+ + H2O (R08014, EC 1.-.-.-). Catalysed by nitroreductase / dihydropteridine reductase: AYJ59_08180; N-ethylmaleimide reductase: AYJ59_08200.
* 2,4-Diamino-6-nitrotoluene <=> 2,4-Diamino-6-hydroxylaminotoluene (R08034, EC 1.12.99.6). Catalysed by hydrogenase large subunit: AYJ59_01365; hydrogenase small subunit: AYJ59_01370; uptake hydrogenase small subunit: AYJ59_01500; uptake hydrogenase large subunit: AYJ59_01495.
* Trinitrotoluene <=> 4-Hydroxylamino-2,6-dinitrotoluene. Trinitrotoluene + 2 NADH + 2 H+ <=> 4-Hydroxylamino-2,6-dinitrotoluene + 2 NAD+ + H2O (R08017, EC 1.-.-.-). Catalysed by nitroreductase / dihydropteridine reductase: AYJ59_08180; N-ethylmaleimide reductase: AYJ59_08200.
* Trinitrotoluene <=> 2-Hydroxylamino-4,6-dinitrotoluene. Trinitrotoluene + 2 NADH + 2 H+ <=> 2-Hydroxylamino-4,6-dinitrotoluene + 2 NAD+ + H2O (R08042, EC 1.-.-.-). Catalysed by nitroreductase / dihydropteridine reductase: AYJ59_08180; N-ethylmaleimide reductase: AYJ59_08200.
* Guanidine <=> Carboxyguanidine. ATP + Guanidine + HCO3- <=> ADP + Orthophosphate + Carboxyguanidine (R13626, EC 6.3.4.26). Catalysed by urea/guanidine carboxylase: AYJ59_03330, AYJ59_04300.

## Modules complete in this genome
* Ectoine biosynthesis, aspartate => ectoine (M00033)
* Pentose phosphate pathway, oxidative phase, glucose-6P => ribulose-5P (M00006)
* Sulfur oxidation, SOX system, thiosulfate => sulfate (M00595)
* Phosphate acetyltransferase-acetate kinase pathway, acetyl-CoA => acetate (M00579)
* Sulfide oxidation, sulfide => sulfur (M00985)

## Related pathways
* Glycolysis / Gluconeogenesis; Citrate cycle (TCA cycle); Pentose phosphate pathway; Fructose and mannose metabolism; Ascorbate and aldarate metabolism; Purine metabolism; Glycine, serine and threonine metabolism; Lysine biosynthesis; Lysine degradation; Tyrosine metabolism; Phenylalanine metabolism; Inositol phosphate metabolism; Pyruvate metabolism; Chloroalkane and chloroalkene degradation; Naphthalene degradation; Glyoxylate and dicarboxylate metabolism; Nitrotoluene degradation; Methane metabolism; Carbon fixation by Calvin cycle; Other carbon fixation pathways; Vitamin B6 metabolism; Nicotinate and nicotinamide metabolism; Atrazine degradation; Nitrogen metabolism; Sulfur metabolism
